Cardiolipin Biosynthesis CL(15:1(11Z)/15:1(11Z)/15:1(9Z)/25:0) (SMP0010961, PW011819)

Organism: Saccharomyces cerevisiae
Category: Metabolic

Description
The biosynthesis of cardiolipin (CL) begins in the endoplasmic reticulum. Glycerone phosphate interacts with an NADPH resulting in the release of NADP and glycerol 3-phosphate. Glycerol 3-phosphate reacts with glycerol-3-phosphate O-acyltransferase resulting in the release of 1-acyl-sn-glycerol 3-phosphate (lysophosphatidic acid or LysoPA). The resulting compound reacts with an acyl-CoA via lysophosphatidate acyltransferase, resulting in the release of a phosphatidic acid (PA or 1,2-diacyl-sn-glycerol 3-phosphate). Phosphatidic acid is transported to the mitochondrial outer membrane. Once in, it gets transported into the mitochondrial inner membrane. The phosphatidic acid reacts with cytidine triphosphate through a phosphatidate cytidyltransferase resulting in the release of a CDP-diacylglycerol (CDP-DG). The resulting compound reacts with a glycerol 3-phosphate through a CDP-diacylglycerol-glycerol-3-phosphate 3-phosphatidyltransferase resulting in the release of cytidine monophosphate and phosphatidylglycerophosphate (PGP). PGP reacts with phosphatidylglycerophosphatase GEP4 resulting in the release of phosphatidylglycerol (PG). PG reacts with a CDP-DG through a cardiolipin synthase resulting in the release of CL and cytidine monophosphate. Cardiolipin remodelling begins with the removal of an acyl chain to form 1-monolysocardiolipin (1-MLCL) via the lipase Cld1p. This is followed by the enzyme Taz1p transferring an acyl chain from a phospholipid (e.g. phosphatidylcholine) to reform cardiolipin.

Reactions and transport
1. Hydrogen Ion + Glycerone phosphate + NADPH => NADP + Glycerol 3-phosphate
2. (2E)-Hexadecenoyl-CoA + Glycerol 3-phosphate => Coenzyme A + 1-palmitoylglycerol 3-phosphate; catalyst: Glycerol-3-phosphate O-acyltransferase (GPT2, SCT1)
3. Palmityl-CoA + 1-palmitoylglycerol 3-phosphate => Coenzyme A + PA(15:1(11Z)/15:1(11Z)); catalyst: oleoyl-CoA: lysophosphatidate acyltransferase (LOA1, ALE1, TGL4, SLC1, TGL5)
4. Transport: PA(15:1(11Z)/15:1(11Z)) [Mitochondrial Outer Membrane] => PA(15:1(11Z)/15:1(11Z)) [Inner Membrane]; transporter: Ups1/Mdm35p heterodimer (UPS1, MDM35)
5. Transport: PA(15:1(11Z)/15:1(11Z)) [Endoplasmic Reticulum] => PA(15:1(11Z)/15:1(11Z)) [Mitochondrial Outer Membrane]; transporter: ERMES COMPLEX (MMM1, MDM12, MDM10, MDM34)
6. Cytidine triphosphate + PA(15:1(11Z)/15:1(11Z)) + Hydrogen Ion => CDP-DG(15:1(11Z)/15:1(11Z)) + Pyrophosphate; catalyst: Phosphatidate cytidylyltransferase (CDS1, TAM41); EC 2.7.7.41
7. CDP-DG(15:1(11Z)/15:1(11Z)) + Glycerol 3-phosphate => Cytidine monophosphate + Hydrogen Ion + PGP(15:1(11Z)/15:1(11Z)); catalyst: CDP-diacylglycerol--glycerol-3-phosphate 3-phosphatidyltransferase (PGS1); EC 2.7.8.5
8. Water + PGP(15:1(11Z)/15:1(11Z)) => PG(15:1(11Z)/15:1(11Z)) + Phosphate; catalyst: Phosphatidylglycerophosphatase GEP4, mitochondrial (GEP4); EC 3.1.3.27
9. PG(15:1(11Z)/15:1(11Z)) + CDP-DG(15:1(9Z)/25:0) => Cytidine monophosphate + Hydrogen Ion + CL(15:1(11Z)/15:1(11Z)/15:1(9Z)/25:0); catalyst: Cardiolipin synthase (CMP-forming) (CRD1); EC 2.7.8.41
10. CL(15:1(11Z)/15:1(11Z)/15:1(9Z)/25:0) => CL(15:1(11Z)/15:1(11Z)/15:1(9Z)/25:0) (the change is not specified)
11. CL(15:1(11Z)/15:1(11Z)/15:1(9Z)/25:0) => 1-MLCL(0:0/16:0/16:0/16:0); catalyst: lipase Cldp1 (CENPK1137D_3078)
12. 1-MLCL(0:0/16:0/16:0/16:0) => 2-MLCL(16:0/16:0/16:0/0:0)
13. 2-MLCL(16:0/16:0/16:0/0:0) => 2-MLCL(16:0/16:0/16:0/0:0) (the change is not specified)
14. 2-MLCL(16:0/16:0/16:0/0:0) => CL(15:1(11Z)/15:1(11Z)/15:1(9Z)/25:0); catalyst: transacylase Taz1p (CENPK1137D_1833)

Proteins
Glycerol-3-phosphate O-acyltransferase 2 (GPT2, P36148); Glycerol-3-phosphate O-acyltransferase 1 (SCT1, P32784); acyl-CoA:lyso-phospholipid acyltransferase (ALE1, Q08548); Probable 1-acyl-sn-glycerol-3-phosphate acyltransferase (SLC1, P33333); Lipase 4 (TGL4, P36165); Lysophosphatidic acid:oleoyl-CoA acyltransferase 1 (LOA1, Q06508); Lipase 5 (TGL5, Q12043); CDP-diacylglycerol--glycerol-3-phosphate 3-phosphatidyltransferase (PGS1, P25578); Phosphatidate cytidylyltransferase, mitochondrial (TAM41, P53230); Phosphatidylglycerophosphatase GEP4, mitochondrial (GEP4, P38812); Protein UPS1, mitochondrial (UPS1, Q05776); Mitochondrial distribution and morphology protein 34 (MDM34, P53083); Phosphatidate cytidylyltransferase (CDS1, P38221); Mitochondrial distribution and morphology protein 35 (MDM35, O60200); Maintenance of mitochondrial morphology protein 1 (MMM1, P41800); Mitochondrial distribution and morphology protein 10 (MDM10, P18409); Mitochondrial distribution and morphology protein 12 (MDM12, Q92328); Cardiolipin synthase (CMP-forming) (CRD1, Q07560); lipase Cldp1 (CENPK1137D_3078, N1P9W4); transacylase Taz1p (CENPK1137D_1833, N1NWI7)

Metabolites
(2E)-Hexadecenoyl-CoA; 1-MLCL(0:0/16:0/16:0/16:0); 1-palmitoylglycerol 3-phosphate; 2-MLCL(16:0/16:0/16:0/0:0); CDP-DG(15:1(11Z)/15:1(11Z)); CDP-DG(15:1(9Z)/25:0); CL(15:1(11Z)/15:1(11Z)/15:1(9Z)/25:0); Coenzyme A; Cytidine monophosphate; Cytidine triphosphate; Glycerol 3-phosphate; Glycerone phosphate; Hydrogen Ion; NADP; NADPH; PA(15:1(11Z)/15:1(11Z)); PG(15:1(11Z)/15:1(11Z)); PGP(15:1(11Z)/15:1(11Z)); Palmityl-CoA; Phosphate; Pyrophosphate; Water